P1_D10 (Mvgnu/glyclact): Metabolite Repair
Organism: an organism or community that the file does not name
8 reactions and 2 genes.
The model file names no subsystems; reactions are grouped by the subsystem or pathway that their identifiers have in BiGG, VMH, KEGG or MetaCyc, so a group may be only a fragment of its pathway.

1. NADH hydratase (NADHHR)
   H2O + NADH → (R)-NADHX  (cytosol)
   Genes: AAFPMBHG_03474 (can also be spontaneous)

2. NADHX epimerase (NADHXE)
   Adenosine 5'-(3-{5-[(2S)-5-carbamoyl-2-hydroxy-3,4-dihydropyridin-1-yl]-5-deoxy-?-D-ribofuranosyl} dihydrogen diphosphate) ⇌ (R)-NADHX  (cytosol)
   Genes: AAFPMBHG_00935

3. NADH hydratase (NADHHS)
   H2O + NADH → Adenosine 5'-(3-{5-[(2S)-5-carbamoyl-2-hydroxy-3,4-dihydropyridin-1-yl]-5-deoxy-?-D-ribofuranosyl} dihydrogen diphosphate)  (cytosol)
   Genes: AAFPMBHG_03474 (can also be spontaneous)

4. NADHX dehydratase (NADHXD)
   ADP + Adenosine 5'-(3-{5-[(2S)-5-carbamoyl-2-hydroxy-3,4-dihydropyridin-1-yl]-5-deoxy-?-D-ribofuranosyl} dihydrogen diphosphate) → AMP + H+ + NADH + Phosphate  (cytosol)
   Genes: AAFPMBHG_00935

5. NADPH hydratase (NADPHHR)
   H2O + NADPH → (R)-NADPHX  (cytosol)
   Genes: AAFPMBHG_03474 (can also be spontaneous)

6. NADPHX epimerase (NADPHXE)
   (R)-NADPHX ⇌ (S)-NADPHX  (cytosol)
   Genes: AAFPMBHG_00935

7. NADPHX dehydratase (NADPHXD)
   ADP + (S)-NADPHX → AMP + H+ + NADPH + Phosphate  (cytosol)
   Genes: AAFPMBHG_00935

8. NADPH hydratase (NADPHHS)
   H2O + NADPH → (S)-NADPHX  (cytosol)
   Genes: AAFPMBHG_03474 (can also be spontaneous)